Alanine and Aspartate Metabolism in an organism or community that the file does not name
Subsystem of YK0001 (franciscozorrilla/melanie_screen_GEMs), a genome-scale metabolic model of an organism or community that the file does not name. It holds 6 reactions and 9 genes.
The model file names no subsystems; reactions are grouped by the subsystem or pathway that their identifiers have in BiGG, VMH, KEGG or MetaCyc, so a group may be only a fragment of its pathway.

reaction | equation | compartment | EC | gene rule | PMID
ALAR: Alanine racemase | L-Alanine <-> D-Alanine | cytosol | 5.1.1.1 | NZ_CP059048_1_780 | -
ALATA_L: L-alanine transaminase | 2-Oxoglutarate + L-Alanine <-> L-Glutamate + Pyruvate | cytosol | 2.6.1.2 | NZ_CP059048_1_116 or NZ_CP059048_1_2082 | -
ASPTA: Aspartate transaminase | 2-Oxoglutarate + L-Aspartate <-> L-Glutamate + Oxaloacetate | cytosol | 2.6.1.1 | NZ_CP059048_1_1856 or NZ_CP059048_1_2082 or NZ_CP059048_1_394 | -
ASPTA6: E L-alanine-alpha-keto acid aminotransferase | L-Alanine + Oxaloacetate <-> L-Aspartate + Pyruvate | cytosol | 2.6.1.12 | NZ_CP059048_1_394 | -
ASNS1: Asparagine synthase (glutamine-hydrolysing) | L-Aspartate + ATP + L-Glutamine + H2O -> AMP + L-Asparagine + L-Glutamate + H+ + Diphosphate | cytosol | 6.3.5.4 | NZ_CP059048_1_1464 or NZ_CP059048_1_2262 or NZ_CP059048_1_310 | -
ASNN: L-asparaginase | L-Asparagine + H2O -> L-Aspartate + Ammonium | cytosol | 3.5.1.38 | NZ_CP059048_1_658 | -